One subsystem of SRR9274623.asm1 (Gibbons-Lab/2021_microbiome_course_data), a genome-scale metabolic model of an organism or community that the file does not name: 4 reactions and 6 genes.
The model file names no subsystems; reactions are grouped by the subsystem or pathway that their identifiers have in BiGG, VMH, KEGG or MetaCyc, so a group may be only a fragment of its pathway.

1. Methylglyoxal synthase, EC 4.2.3.3
   Dihydroxyacetone phosphate -> Methylglyoxal + Phosphate  (cytosol)
   Genes: k141_18_19 (can also be spontaneous)
   Rhea 17937, 17938; KEGG R01016; MetaNetX MNXR101551

2. Aldose reductase (methylglyoxal), EC 1.1.1.-
   H+ + Methylglyoxal + NADPH -> Acetol cytosol + NADP+  (cytosol)
   Genes: k141_11_8 or k141_13_284 or k141_23_60 or k141_30_112
   Rhea 27986, 27987; KEGG R02528; MetaNetX MNXR95788

3. D-Lactaldehyde:NAD+ 1-oxidoreductase, EC 1.1.1.78, 1.1.1.79
   H+ + Methylglyoxal + NADH -> D-Lactaldehyde + NAD+  (cytosol)
   Genes: k141_11_8 or k141_13_284
   Rhea 24528, 24529; KEGG R02527; MetaNetX MNXR101008

4. Lacaldehyde reductase (R-propane-1,2-diol forming), EC 1.1.1.77
   H+ + D-Lactaldehyde + NADH <-> (R)-Propane-1,2-diol + NAD+  (cytosol)
   Genes: k141_11_8 or k141_14_276
   Rhea 23872, 23873; KEGG R03080; MetaNetX MNXR95713

Genes: k141_11_8, k141_13_284, k141_23_60, k141_30_112, k141_14_276, k141_18_19

Subsystem: Methylglyoxal Metabolism